One subsystem of P. pastoris model iMT1026 v3 (27410/group-assignment-2021-group-8-malonic-acid-in-k-phaffii), a genome-scale metabolic model of Komagataella phaffii GS115: 171 reactions and 60 genes.

1. 2-hydroxybutyrate cotransport with proton
   H+ [extracellular space] + 2-Hydroxybutyrate [extracellular space] ⇌ H+ [cytosol] + 2-Hydroxybutyrate [cytosol]

2. 8-Amino-7-oxononanoate reversible transport via proton symport
   H+ [extracellular space] + 8-Amino-7-oxononanoate [extracellular space] ⇌ H+ [cytosol] + 8-Amino-7-oxononanoate [cytosol]

3. D-arabinose reversible transport
   D-Arabinose [extracellular space] ⇌ D-Arabinose [cytosol]

4. 7,8-Diaminononanoate reversible transport via proton symport
   H+ [extracellular space] + 7,8-Diaminononanoate [extracellular space] ⇌ H+ [cytosol] + 7,8-Diaminononanoate [cytosol]

5. potassium transport in via proton symport
   H+ [extracellular space] + potassium [extracellular space] ⇌ H+ [cytosol] + potassium [cytosol]

6. melibiose transport in via symport
   H+ [extracellular space] + Melibiose [extracellular space] → H+ [cytosol] + Melibiose [cytosol]

7. sucrose transport in via proton symport
   H+ [extracellular space] + Sucrose [extracellular space] → H+ [cytosol] + Sucrose [cytosol]

8. 2-methylbutyl transport (extracellular)
   2-methylbutyl acetate [cytosol] → 2-methylbutyl acetate [extracellular space]

9. Acetyl-CoA:alcohol O-acetyltransferase
   ethylacetate [cytosol] → ethylacetate [extracellular space]

10. Isoamyl acetate transport
   Isoamyl acetate [cytosol] → Isoamyl acetate [extracellular space]

11. isobutyl acetate transport
   isobutyl acetate [cytosol] → isobutyl acetate [extracellular space]

12. Phenethyl acetate transport
   Phenethyl acetate [cytosol] → Phenethyl acetate [extracellular space]

13. Taurine transport
   Taurine [cytosol] ⇌ Taurine [extracellular space]

14. 5-Aminolevulinate transport in via proton symport
   H+ [extracellular space] + 5-Aminolevulinate [extracellular space] → H+ [cytosol] + 5-Aminolevulinate [cytosol]

15. 4-aminobutyrate reversible transport in via proton symport
   H+ [extracellular space] + 4-Aminobutanoate [extracellular space] ⇌ H+ [cytosol] + 4-Aminobutanoate [cytosol]
   Genes: PAS_chr2-1_0129 or PAS_chr3_0511

16. citrate reversible transport via symport
   H+ [extracellular space] + Citrate [extracellular space] ⇌ H+ [cytosol] + Citrate [cytosol]

17. Octadecynoate (n-C18:2) transport in via uniport
   octadecadienoate [extracellular space] → octadecadienoate [cytosol]

18. PAP reversible uniport
   Adenosine 3',5'-bisphosphate [extracellular space] ⇌ Adenosine 3',5'-bisphosphate [cytosol]

19. D-alanine reversible transport via proton symport
   H+ [extracellular space] + D-Alanine [extracellular space] ⇌ H+ [cytosol] + D-Alanine [cytosol]

20. episterol reversible transport
   episterol [extracellular space] ⇌ episterol [cytosol]
   Genes: PAS_chr2-1_0280

21. D-phenylalanine reversible transport via proton symport
   H+ [extracellular space] + D-Phenylalanine [extracellular space] ⇌ H+ [cytosol] + D-Phenylalanine [cytosol]

22. acetaldehyde reversible transport
   Acetaldehyde [extracellular space] ⇌ Acetaldehyde [cytosol]

23. acetate reversible transport via proton symport
   H+ [extracellular space] + Acetate [extracellular space] → H+ [cytosol] + Acetate [cytosol]
   Genes: PAS_chr3_0606 Closed in the default model.

24. acetate transporter
   Acetate [extracellular space] ⇌ Acetate [cytosol]
   Genes: PAS_chr1-1_0418

25. adenine transport in via proton symport
   H+ [extracellular space] + Adenine [extracellular space] → H+ [cytosol] + Adenine [cytosol]
   Genes: PAS_chr1-3_0153 or PAS_chr4_0514

26. adenosine transport in via proton symport
   H+ [extracellular space] + Adenosine [extracellular space] → H+ [cytosol] + Adenosine [cytosol]
   Genes: PAS_chr2-1_0257

27. L-alanine reversible transport via proton symport
   H+ [extracellular space] + L-Alanine [extracellular space] ⇌ H+ [cytosol] + L-Alanine [cytosol]
   Genes: PAS_chr4_0287 or PAS_chr1-4_0479 or PAS_chr2-1_0129 or PAS_chr1-1_0030 or PAS_chr2-1_0649

28. allantoate irreversible uniport
   Allantoate [extracellular space] → Allantoate [cytosol]
   Genes: PAS_chr1-1_0287

29. S-adenosyl-L-methionine transport in via proton symport
   H+ [extracellular space] + S-Adenosyl-L-methionine [extracellular space] → H+ [cytosol] + S-Adenosyl-L-methionine [cytosol]
   Genes: PAS_chr1-1_0203

30. L-arabinoase extracellular transport
   L-Arabinose [extracellular space] ⇌ L-Arabinose [cytosol]

31. L-arganine reversible transport via proton symport
   H+ [extracellular space] + L-Arginine [extracellular space] ⇌ H+ [cytosol] + L-Arginine [cytosol]
   Genes: PAS_chr1-4_0601 or PAS_chr1-1_0030

32. L-asparagine reversible transport via proton symport
   L-Asparagine [extracellular space] + H+ [extracellular space] ⇌ H+ [cytosol] + L-Asparagine [cytosol]
   Genes: PAS_chr4_0287 or PAS_chr1-4_0479 or PAS_chr1-1_0203 or PAS_chr1-1_0030

33. L-aspartate reversible transport via proton symport
   L-Aspartate [extracellular space] + H+ [extracellular space] ⇌ H+ [cytosol] + L-Aspartate [cytosol]
   Genes: PAS_chr4_0287 or PAS_chr1-4_0601 or PAS_chr1-1_0030 or PAS_chr2-1_0649

34. ATPase, cytosolic, EC 3.6.3.6
   H2O [cytosol] + ATP [cytosol] → Phosphate [cytosol] + ADP [cytosol] + H+ [extracellular space]
   Genes: PAS_chr1-1_0002

35. Biotin uptake
   H+ [extracellular space] + Biotin [extracellular space] → H+ [cytosol] + Biotin [cytosol]
   Genes: PAS_c034_0024

36. choline transport via proton symport
   H+ [extracellular space] + Choline [extracellular space] → H+ [cytosol] + Choline [cytosol]
   Genes: PAS_chr3_0511

37. L-carnitine reversible transport
   Carnitine [extracellular space] ⇌ Carnitine [cytosol]
   Genes: PAS_chr2-1_0049

38. cytosine transport in via proton symport
   H+ [extracellular space] + Cytosine [extracellular space] → H+ [cytosol] + Cytosine [cytosol]
   Genes: PAS_chr1-3_0153 or PAS_chr4_0514

39. L-cysteine reversible transport via proton symport
   H+ [extracellular space] + L-Cysteine [extracellular space] ⇌ H+ [cytosol] + L-Cysteine [cytosol]
   Genes: PAS_chr1-4_0479 or PAS_chr1-1_0203 or PAS_chr1-1_0030

40. cytidine transport in via proton symport
   H+ [extracellular space] + Cytidine [extracellular space] → H+ [cytosol] + Cytidine [cytosol]
   Genes: PAS_chr2-1_0257

41. deoxyadenosine transport in via proton symport
   H+ [extracellular space] + Deoxyadenosine [extracellular space] → H+ [cytosol] + Deoxyadenosine [cytosol]

42. deoxycytidine transport in via proton symport
   H+ [extracellular space] + Deoxycytidine [extracellular space] → H+ [cytosol] + Deoxycytidine [cytosol]

43. deoxyguanosine transport in via proton symport
   H+ [extracellular space] + Deoxyguanosine [extracellular space] → H+ [cytosol] + Deoxyguanosine [cytosol]

44. deoxyinosine transport in via proton symport
   H+ [extracellular space] + Deoxyinosine [extracellular space] → H+ [cytosol] + Deoxyinosine [cytosol]

45. dTTP reversible uniport
   dTTP [extracellular space] ⇌ dTTP [cytosol]

46. deoxyuridine transport in via proton symport
   H+ [extracellular space] + Deoxyuridine [extracellular space] → H+ [cytosol] + Deoxyuridine [cytosol]

47. ergosterol reversible transport
   Ergosterol [extracellular space] ⇌ Ergosterol [cytosol]
   Genes: PAS_chr2-1_0280

48. ethanolamine transport via diffusion (extracellular)
   Ethanolamine [extracellular space] ⇌ Ethanolamine [cytosol]

49. D-fructose transport in via proton symport
   H+ [extracellular space] + D-Fructose [extracellular space] → H+ [cytosol] + D-Fructose [cytosol]
   Genes: PAS_chr1-4_0570

50. fumarate reversible transport via symport
   H+ [extracellular space] + Fumarate [extracellular space] ⇌ H+ [cytosol] + Fumarate [cytosol]

51. glycero-3-phosphocholine transport (extracellular to cytosol)
   sn-glycero-3-Phosphocholine [extracellular space] ⇌ sn-glycero-3-Phosphocholine [cytosol]
   Genes: PAS_chr3_0141

52. D-galactose transport in via proton symport
   H+ [extracellular space] + D-Galactose [extracellular space] → H+ [cytosol] + D-Galactose [cytosol]
   Genes: PAS_chr1-4_0570 or PAS_chr1-1_0028

53. D-glucosamine 6-phosphate reversible uniport
   D-Glucosamine 6-phosphate [extracellular space] ⇌ D-Glucosamine 6-phosphate [cytosol]

54. Glycoaldehydye reversible transport
   Glycolaldehyde [extracellular space] ⇌ Glycolaldehyde [cytosol]

55. glucose transport (uniport)
   D-Glucose [extracellular space] → D-Glucose [cytosol]
   Genes: PAS_chr1-4_0570 or PAS_chr1-1_0028

56. L-glutamine reversible transport via proton symport
   H+ [extracellular space] + L-Glutamine [extracellular space] ⇌ H+ [cytosol] + L-Glutamine [cytosol]
   Genes: PAS_chr4_0287 or PAS_chr1-4_0479 or PAS_chr1-1_0203 or PAS_chr1-1_0030

57. L-glutamate transport via proton symport, reversible
   H+ [extracellular space] + L-Glutamate [extracellular space] ⇌ H+ [cytosol] + L-Glutamate [cytosol]
   Genes: PAS_chr4_0287 or PAS_chr1-4_0479 or PAS_chr1-4_0601 or PAS_chr1-1_0030 or PAS_chr1-1_0028

58. glycine reversible transport via proton symport
   H+ [extracellular space] + Glycine [extracellular space] ⇌ H+ [cytosol] + Glycine [cytosol]
   Genes: PAS_chr4_0287 or PAS_chr1-4_0479 or PAS_chr2-1_0129 or PAS_chr1-1_0030 or PAS_chr2-1_0659

59. guanosine transport in via proton symport
   H+ [extracellular space] + Guanosine [extracellular space] → H+ [cytosol] + Guanosine [cytosol]

60. oxidized glutathione irreversible uniport
   Oxidized glutathione [extracellular space] → Oxidized glutathione [cytosol]

61. glutathione transport
   Reduced glutathione [extracellular space] → Reduced glutathione [cytosol]
   Genes: PAS_chr4_0005

62. guanine reversible transport via proton symport
   H+ [extracellular space] + Guanine [extracellular space] ⇌ H+ [cytosol] + Guanine [cytosol]
   Genes: PAS_chr1-3_0153 or PAS_chr4_0514

63. Hexadecanoate (n-C16:0) transport in via uniport
   Hexadecanoate [extracellular space] ⇌ Hexadecanoate [cytosol]

64. hexadecenoate (n-C16:1) transport in via uniport
   Hexadecenoate [extracellular space] ⇌ Hexadecenoate [cytosol]

65. L-histidine reversible transport via proton symport
   H+ [extracellular space] + L-Histidine [extracellular space] ⇌ H+ [cytosol] + L-Histidine [cytosol]
   Genes: PAS_chr1-4_0479 or PAS_chr1-1_0203 or PAS_chr1-1_0030

66. hypoxanthine reversible transport via proton symport
   H+ [extracellular space] + Hypoxanthine [extracellular space] ⇌ H+ [cytosol] + Hypoxanthine [cytosol]

67. Indoleacetaldehyde transport (extracellular)
   Indole-3-acetaldehyde [cytosol] ⇌ Indole-3-acetaldehyde [extracellular space]

68. L-isoleucine reversible transport via proton symport
   H+ [extracellular space] + L-Isoleucine [extracellular space] ⇌ H+ [cytosol] + L-Isoleucine [cytosol]
   Genes: PAS_chr1-4_0479 or PAS_chr1-1_0030

69. inosine transport in via proton symport
   H+ [extracellular space] + Inosine [extracellular space] → H+ [cytosol] + Inosine [cytosol]

70. inositol transport in via proton symport
   H+ [extracellular space] + myo-Inositol [extracellular space] → H+ [cytosol] + myo-Inositol [cytosol]
   Genes: PAS_chr2-1_0489

71. L-leucine reversible transport via proton symport
   H+ [extracellular space] + L-Leucine [extracellular space] ⇌ H+ [cytosol] + L-Leucine [cytosol]
   Genes: PAS_chr1-4_0479 or PAS_chr1-1_0203 or PAS_chr1-1_0030

72. L-lactate reversible transport via proton symport
   H+ [extracellular space] + L-Lactate [extracellular space] → H+ [cytosol] + L-Lactate [cytosol]
   Genes: PAS_chr3_0440 Closed in the default model.

73. (S)-Lactate permease
   L-Lactate [extracellular space] ⇌ L-Lactate [cytosol]
   Genes: PAS_chr3_0440

74. L-lysine reversible transport via proton symport
   H+ [extracellular space] + L-Lysine [extracellular space] ⇌ H+ [cytosol] + L-Lysine [cytosol]
   Genes: PAS_chr1-1_0030 or PAS_chr1-1_0341

75. L-malate reversible transport via proton symport
   H+ [extracellular space] + L-Malate [extracellular space] ⇌ H+ [cytosol] + L-Malate [cytosol]

76. alpha-ketoglutarate/malate transporter
   2-Oxoglutarate [cytosol] + L-Malate [extracellular space] ⇌ L-Malate [cytosol] + 2-Oxoglutarate [extracellular space]

77. 2-oxoglutarate reversible transport via symport
   H+ [extracellular space] + 2-Oxoglutarate [extracellular space] ⇌ H+ [cytosol] + 2-Oxoglutarate [cytosol]

78. maltose transport in via proton symport
   H+ [extracellular space] + Maltose [extracellular space] → H+ [cytosol] + Maltose [cytosol]
   Genes: PAS_chr4_0011

79. D-mannose transport in via proton symport
   H+ [extracellular space] + D-Mannose [extracellular space] → H+ [cytosol] + D-Mannose [cytosol]
   Genes: PAS_chr1-4_0570

80. L-methionine reversible transport via proton symport
   H+ [extracellular space] + L-Methionine [extracellular space] ⇌ H+ [cytosol] + L-Methionine [cytosol]
   Genes: PAS_chr2-1_0351 or PAS_chr1-1_0221 or PAS_chr1-4_0479 or PAS_chr1-1_0203 or PAS_chr1-1_0030 or PAS_chr3_0018 or PAS_chr4_0111

81. S-methylmethionine permease
   H+ [extracellular space] + S-Methyl-L-methionine [extracellular space] → H+ [cytosol] + S-Methyl-L-methionine [cytosol]
   Genes: PAS_chr1-1_0203

82. sodium proton antiporter (H:NA is 1:1)
   H+ [extracellular space] + Sodium [cytosol] ⇌ H+ [cytosol] + Sodium [extracellular space]
   Genes: PAS_chr3_0409

83. nmntp
   H+ [extracellular space] + Nicotinamide D-ribonucleotide [extracellular space] → H+ [cytosol] + Nicotinamide D-ribonucleotide [cytosol]

84. Octadecanoate (n-C18:0) transport in via uniport
   octadecanoate [extracellular space] ⇌ octadecanoate [cytosol]

85. orntithine reversible transport in via proton symport
   H+ [extracellular space] + Ornithine [extracellular space] ⇌ H+ [cytosol] + Ornithine [cytosol]
   Genes: PAS_chr1-1_0030 or PAS_chr1-4_0601

86. L-phenylalanine reversible transport via proton symport
   H+ [extracellular space] + L-Phenylalanine [extracellular space] ⇌ H+ [cytosol] + L-Phenylalanine [cytosol]
   Genes: PAS_chr1-4_0479 or PAS_chr1-1_0030

87. Pantothenate reversible transport via proton symport
   H+ [extracellular space] + (R)-Pantothenate [extracellular space] ⇌ H+ [cytosol] + (R)-Pantothenate [cytosol]
   Genes: PAS_c034_0024

88. L-proline reversible transport via proton symport
   H+ [extracellular space] + L-Proline [extracellular space] ⇌ H+ [cytosol] + L-Proline [cytosol]
   Genes: PAS_chr2-1_0129 or PAS_chr1-1_0030 or PAS_chr2-1_0659

89. riboflavin transport in via proton symport
   Riboflavin [extracellular space] + H+ [extracellular space] → H+ [cytosol] + Riboflavin [cytosol]

90. L-sorbitol transport via passive diffusion
   L-Sorbitol [extracellular space] ⇌ L-Sorbitol [cytosol]

91. L-serine reversible transport via proton symport
   H+ [extracellular space] + L-Serine [extracellular space] ⇌ H+ [cytosol] + L-Serine [cytosol]
   Genes: PAS_chr4_0287 or PAS_chr1-4_0479 or PAS_chr1-1_0203 or PAS_chr1-4_0601 or PAS_chr1-1_0030

92. L-sorbose reversible transport
   L-Sorbose [extracellular space] ⇌ L-Sorbose [cytosol]

93. succinate transport via proton symport
   H+ [extracellular space] + Succinate [extracellular space] ⇌ H+ [cytosol] + Succinate [cytosol]

94. thymidine transport in via proton symport
   H+ [extracellular space] + Thymidine [extracellular space] → H+ [cytosol] + Thymidine [cytosol]

95. Thiamine transport in via proton symport
   H+ [extracellular space] + Thiamine [extracellular space] → H+ [cytosol] + Thiamine [cytosol]
   Genes: PAS_chr3_0649

96. L-threonine reversible transport via proton symport
   H+ [extracellular space] + L-Threonine [extracellular space] ⇌ H+ [cytosol] + L-Threonine [cytosol]
   Genes: PAS_chr1-4_0479 or PAS_chr1-1_0203 or PAS_chr1-1_0030

97. thymine reversible transport via proton antiport
   H+ [extracellular space] + Thymine [cytosol] ⇌ H+ [cytosol] + Thymine [extracellular space]

98. trehalose transport in via proton symporter
   Trehalose [extracellular space] + H+ [extracellular space] → H+ [cytosol] + Trehalose [cytosol]

99. L-tryptophan reversible transport via proton symport
   H+ [extracellular space] + L-Tryptophan [extracellular space] ⇌ H+ [cytosol] + L-Tryptophan [cytosol]
   Genes: PAS_chr1-4_0479 or PAS_chr1-1_0030

100. L-tyrosine reversible transport via proton symport
   H+ [extracellular space] + L-Tyrosine [extracellular space] ⇌ H+ [cytosol] + L-Tyrosine [cytosol]
   Genes: PAS_chr1-4_0479 or PAS_chr1-1_0030

101. uracil transport in via proton symport
   H+ [extracellular space] + Uracil [extracellular space] → H+ [cytosol] + Uracil [cytosol]
   Genes: PAS_chr3_0022

102. uridine transport in via proton symport
   H+ [extracellular space] + Uridine [extracellular space] → H+ [cytosol] + Uridine [cytosol]
   Genes: PAS_chr2-1_0257 or PAS_chr3_0022

103. L-valine reversible transport via proton symport
   H+ [extracellular space] + L-Valine [extracellular space] ⇌ H+ [cytosol] + L-Valine [cytosol]
   Genes: PAS_chr1-4_0479 or PAS_chr1-1_0030

104. xanthine reversible transport
   Xanthine [extracellular space] ⇌ Xanthine [cytosol]

105. xanthosine transport in via proton symport
   H+ [extracellular space] + Xanthosine [extracellular space] → H+ [cytosol] + Xanthosine [cytosol]

106. D-xylose reversible transport
   D-Xylose [extracellular space] ⇌ D-Xylose [cytosol]

107. Xylitol transport via passive diffusion
   Xylitol [extracellular space] ⇌ Xylitol [cytosol]

108. zymosterol reversible transport
   zymosterol [extracellular space] ⇌ zymosterol [cytosol]
   Genes: PAS_chr2-1_0280

109. 2-Methylbutanal transport (extracellular)
   2-Methylbutanal [cytosol] ⇌ 2-Methylbutanal [extracellular space]

110. 2-methyl-1-butanol transport (extracellular)
   2-methyl-1-butanol [cytosol] ⇌ 2-methyl-1-butanol [extracellular space]

111. 2-methylpropanal transport (extracellular)
   2-methylpropanal [cytosol] ⇌ 2-methylpropanal [extracellular space]

112. 2-phenylethanol reversible transport
   2-Phenylethanol [extracellular space] ⇌ 2-Phenylethanol [cytosol]

113. 2-Isopropylmalate transport, diffusion
   3-Carboxy-3-hydroxy-4-methylpentanoate [cytosol] ⇌ 3-Carboxy-3-hydroxy-4-methylpentanoate [extracellular space]

114. 3-methylbutanal transport (extracellular)
   3-Methylbutanal [cytosol] ⇌ 3-Methylbutanal [extracellular space]

115. 3mop reversible trasport
   (S)-3-Methyl-2-oxopentanoate [extracellular space] ⇌ (S)-3-Methyl-2-oxopentanoate [cytosol]

116. 4-Aminobenzoate mitochondrial transport via diffusion
   4-Aminobenzoate [cytosol] ⇌ 4-Aminobenzoate [extracellular space]

117. (R,R)-butanediol transport
   BDOH [cytosol] ⇌ BDOH [extracellular space]

118. fecosterol reversible transport
   fecosterol [extracellular space] ⇌ fecosterol [cytosol]
   Genes: PAS_chr2-1_0280

119. glycero-3-phospho-1-inositol transport (extracellular to cytosol)
   sn-Glycero-3-phospho-1-inositol [extracellular space] ⇌ sn-Glycero-3-phospho-1-inositol [cytosol]
   Genes: PAS_chr3_0141

120. glyoxylate transport
   Glyoxylate [cytosol] ⇌ Glyoxylate [extracellular space]

121. isoamyl alcohol transport (extracellular)
   Isoamyl alcohol [cytosol] ⇌ Isoamyl alcohol [extracellular space]

122. isobutyl alcohol transport (extracellular)
   Isobutyl alcohol [cytosol] ⇌ Isobutyl alcohol [extracellular space]

123. Tryptophol transport (extracellular
   Indole-3-ethanol [cytosol] ⇌ Indole-3-ethanol [extracellular space]

124. lanosterol reversible transport
   Lanosterol [extracellular space] ⇌ Lanosterol [cytosol]
   Genes: PAS_chr2-1_0280

125. Nicotinic acid transport
   Nicotinate [extracellular space] ⇌ Nicotinate [cytosol]
   Genes: PAS_chr1-1_0354

126. NADP transporter
   NADP [cytosol] ⇌ NADP [extracellular space]

127. N,N-bisformyl-dityrosine transport (extracellular)
   N,N-bisformyl-dityrosine [cytosol] → N,N-bisformyl-dityrosine [extracellular space]
   Genes: PAS_chr2-2_0065

128. ammonia transport (efflux, cytosol to extracellular)
   Ammonium [cytosol] → Ammonium [extracellular space]
   Genes: PAS_chr1-1_0158

129. Oxaloacetate transport, EC 5.3.2.2
   Oxaloacetate [cytosol] ⇌ Oxaloacetate [extracellular space]

130. Phenylacetaldehyde transport (extracellular)
   Phenylacetaldehyde [cytosol] ⇌ Phenylacetaldehyde [extracellular space]

131. sulfite transport (efflux, cytosol to extracellular)
   Sulfite [cytosol] → Sulfite [extracellular space]
   Genes: PAS_chr2-2_0276

132. spermine transport via proton antiport irreversible
   H+ [cytosol] + Spermine [extracellular space] → H+ [extracellular space] + Spermine [cytosol]
   Genes: PAS_chr1-4_0194 or PAS_chr4_0836 or PAS_chr1-4_0090

133. fatty acid transport
   tetradecanoate [extracellular space] ⇌ tetradecanoate [cytosol]

134. sulfur diffusion
   Sulfur [extracellular space] → Sulfur [cytosol]

135. Nitrate permease
   Nitrate [extracellular space] → Nitrate [cytosol]

136. acp permease
   acyl carrier protein [extracellular space] → acyl carrier protein [cytosol]

137. chitin permease
   Chitin (monomer) [extracellular space] ⇌ Chitin (monomer) [cytosol]

138. Chitosan permease
   Chitosan [extracellular space] ⇌ Chitosan [cytosol]

139. (R)-Lactate permease
   D-Lactate [extracellular space] ⇌ D-Lactate [cytosol]
   Genes: PAS_chr3_0440

140. Growth
   Biomass [cytosol] → Biomass [extracellular space]

141. D-mannitol transport via passive diffusion
   D-Mannitol [extracellular space] ⇌ D-Mannitol [cytosol]

142. Methanol extracellular transport
   Methanol [cytosol] ⇌ Methanol [extracellular space]

143. L-arabinitol transport via passive diffusion
   L-Arabinitol [extracellular space] ⇌ L-Arabinitol [cytosol]

144. allantoin irreversible uniport
   Allantoin [extracellular space] → Allantoin [cytosol]
   Genes: PAS_chr1-1_0287 or PAS_chr1-1_0354 or PAS_chr3_0022

145. CO2 transporter via diffusion
   CO2 [extracellular space] ⇌ CO2 [cytosol]

146. D-lactate transport via proton symport
   H+ [extracellular space] + D-Lactate [extracellular space] → H+ [cytosol] + D-Lactate [cytosol]
   Genes: PAS_chr3_0440 Closed in the default model.

147. ethanol reversible transport
   Ethanol [extracellular space] ⇌ Ethanol [cytosol]

148. iron (II) transport
   Fe2+ [extracellular space] → Fe2+ [cytosol]
   Genes: PAS_chr4_0008 or PAS_chr2-2_0009

149. formate transport via diffusion
   Formate [extracellular space] ⇌ Formate [cytosol]

150. H2O transport via diffusion
   H2O [extracellular space] ⇌ H2O [cytosol]
   Genes: PAS_chr3_0763

151. ammonia reversible transport
   Ammonium [extracellular space] ⇌ Ammonium [cytosol]
   Genes: PAS_chr1-4_0394 or PAS_chr2-2_0391

152. o2 transport (diffusion)
   Oxygen [extracellular space] ⇌ Oxygen [cytosol]

153. Octadecenoate (n-C18:1) transport in via uniport
   octadecenoate [extracellular space] ⇌ octadecenoate [cytosol]

154. phosphate reversible transport via symport
   Phosphate [extracellular space] + H+ [extracellular space] ⇌ H+ [cytosol] + Phosphate [cytosol]
   Genes: PAS_chr3_0495 or PAS_chr4_0337 or PAS_chr2-1_0235

155. D-sorbitol transport via passive diffusion
   D-Sorbitol [extracellular space] ⇌ D-Sorbitol [cytosol]

156. sulfate irreversible uniport
   Sulfate [extracellular space] → Sulfate [cytosol]
   Genes: PAS_chr1-1_0266 or PAS_chr3_0489

157. H+ diffusion
   H+ [cytosol] → H+ [extracellular space]

158. D-arabinitol transport via passive diffusion
   D-Arabitol [cytosol] ⇌ D-Arabitol [extracellular space]

159. FAB transport
   fab [cytosol] → fab [extracellular space]

160. ROL transport
   rol [cytosol] → rol [extracellular space] Closed in the default model.

161. L-rhamnose transport
   L-rhamnose [extracellular space] ⇌ L-rhamnose [cytosol]

162. pyruvate transport in via proton symport
   H+ [extracellular space] + Pyruvate [extracellular space] → H+ [cytosol] + Pyruvate [cytosol]
   Genes: PAS_chr3_0440 Closed in the default model.

163. Pyruvate exchange, diffusion
   Pyruvate [cytosol] → Pyruvate [extracellular space]
   Genes: PAS_chr3_0440

164. urea reversible transport via proton symport (2 H+)
   2 H+ [extracellular space] + Urea [extracellular space] ⇌ 2 H+ [cytosol] + Urea [cytosol]
   Genes: PAS_chr2-1_0055

165. Urea transport via facilitate diffusion
   Urea [cytosol] → Urea [extracellular space]
   Genes: PAS_chr2-1_0055 or PAS_chr3_0024 or PAS_chr3_0282 or PAS_chr4_0439 Closed in the default model.

166. glycerol transport via symport
   H+ [extracellular space] + Glycerol [extracellular space] → H+ [cytosol] + Glycerol [cytosol]
   Genes: PAS_chr1-1_0069 Closed in the default model.

167. glycerol transport via channel
   Glycerol [cytosol] ⇌ Glycerol [extracellular space]
   Genes: PAS_chr3_1099 or PAS_chr4_0269 or PAS_chr4_0784

168. putrescine transport in via proton antiport, irreversible
   H+ [cytosol] + Putrescine [extracellular space] → H+ [extracellular space] + Putrescine [cytosol]
   Genes: PAS_chr1-4_0194 or PAS_chr4_0836

169. putrescine excretion (cytosol to extracellular)
   Putrescine [cytosol] → Putrescine [extracellular space]
   Genes: PAS_chr2-2_0101 Closed in the default model.

170. spermidine transport in via proton antiport
   H+ [cytosol] + Spermidine [extracellular space] → H+ [extracellular space] + Spermidine [cytosol]
   Genes: PAS_chr1-4_0194 or PAS_chr4_0836

171. spermidine excretion (cytosol to extracellular)
   Spermidine [cytosol] → Spermidine [extracellular space]
   Genes: PAS_chr2-2_0101 Closed in the default model.

Subsystem: Transport, Extracellular